D-Glutamine and D-glutamate metabolism in Bacteroides ovatus
Subsystem of KBase model GCF_001314995.1, a genome-scale metabolic model of Bacteroides ovatus. It holds 3 reactions and 3 genes.
The model file names no subsystems; reactions are grouped by the subsystem or pathway that their identifiers have in BiGG, VMH, KEGG or MetaCyc, so a group may be only a fragment of its pathway.

reaction | equation | compartment | EC | gene rule | PMID
UDP-N-acetylmuramate:L-alanine ligase (ADP-forming) | ATP + L-Alanine + UDP-MurNAc -> ADP + Phosphate + H+ + UDP-N-acetylmuramoyl-L-alanine | cytosol | 6.3.2.8 | murC [Bovatus_RS17460] | -
UDP-N-acetylmuramoyl-L-alanine:D-glutamate ligase(ADP-forming) | ATP + D-Glutamate + UDP-N-acetylmuramoyl-L-alanine -> ADP + Phosphate + H+ + UDP-N-acetylmuramoyl-L-alanyl-D-glutamate | cytosol | 6.3.2.9 | murD [Bovatus_RS17475] | -
glutamate racemase | L-Glutamate <-> D-Glutamate | cytosol | 5.1.1.3 | murI [Bovatus_RS18685] | -

Genes: murC, murD, murI